Folate metabolism in Gemella sanguinis M325
Subsystem of AGORA2 Gemella sanguinis M325, a genome-scale metabolic model of Gemella sanguinis M325, version 2.01. It holds 26 reactions and 20 genes.
Reactions are grouped by the subsystem they have in other AGORA2 strains.

1. Meso-diaminopimelate D-dehydrogenase (DAPMDH), EC 1.4.1.16
   meso-2,6-Diaminoheptanedioate + H2O + NADP+ ⇌ H+ + L-2-Amino-6-oxopimelate + NADPH + Ammonium  (cytoplasm)
   Genes: 562983.3.237.peg
   MetaNetX MNXR93769

2. dihydroneopterin aldolase (DHNPA), EC 4.1.2.25
   Dihydroneopterin → 2-Amino-4-hydroxy-6-hydroxymethyl-7,8-dihydropteridine + glycolaldehyde  (cytoplasm)
   Genes: 562983.3.1397_7.peg
   MetaNetX MNXR1567

3. dihydropteroate synthase (DHPS), EC 2.5.1.15
   2-Amino-4-hydroxy-6-hydroxymethyl-7,8-dihydropteridine + 4-Aminobenzoate → Dihydropteroate + H2O  (cytoplasm)
   Genes: g.2335.peg.1320
   MetaNetX MNXR1587

4. dihydrofolate synthase (DHFS), EC 6.3.2.12
   ATP + Dihydropteroate + L-glutamate → ADP + 7,8-Dihydrofolate + H+ + phosphate  (cytoplasm)
   Genes: 562983.3.640_11_19.peg
   MetaNetX MNXR32670

5. dihydrofolate reductase (DHFOR2), EC 1.5.1.3
   7,8-Dihydrofolate + NADP+ ⇌ Folate + NADPH  (cytoplasm)
   Genes: g.2335.peg.100
   MetaNetX MNXR2269

6. Dihydrofolate Reductase (DHFR), EC 1.5.1.3
   7,8-Dihydrofolate + H+ + NADPH ⇌ NADP+ + 5,6,7,8-Tetrahydrofolate  (cytoplasm)
   Genes: 562983.3.1639_12.peg
   Rhea 15012; KEGG R00939; MetaNetX MNXR97401

7. Folylpolyglutamate Synthetase (FPGS), EC 6.3.2.17
   ATP + 4 L-glutamate + 5,6,7,8-Tetrahydrofolate → pentaglutamyl folate (THF) + ADP + 3 H2O + H+ + phosphate  (cytoplasm)
   Genes: 562983.3.peg.640

8. TetrahydrofolateL-glutamate gamma-ligase (ADP-forming) (FPGS_tm), EC 6.3.2.17
   ATP + L-glutamate + 5,6,7,8-Tetrahydrofolate → ADP + H+ + phosphate + Tetrahydrofolyl-[Glu](2)  (cytoplasm)
   Genes: 562983.3.640_11_19.peg
   MetaNetX MNXR82872

9. Formate-Tetrahydrofolate Ligase (FTHFL), EC 6.3.2.17
   ATP + Formate + 5,6,7,8-Tetrahydrofolate → 10-Formyltetrahydrofolate + ADP + phosphate  (cytoplasm)
   Genes: g.2335.peg.1651
   MetaNetX MNXR2319

10. Folylpolyglutamate Synthetase (10Fthf) (FPGS7), EC 6.3.2.17
   10-Formyltetrahydrofolate + ATP + 4 L-glutamate → 10-formyltetrahydrofolate-[Glu](5) + ADP + 3 H2O + H+ + phosphate  (cytoplasm)
   Genes: g.2335.peg.1546 and g.2335.peg.1546
   MetaNetX MNXR81305

11. Methenyltetrahydrofolate Cyclohydrolase (MTHFC), EC 3.5.4.9
   H2O + 5,10-Methenyltetrahydrofolate ⇌ 10-Formyltetrahydrofolate + H+  (cytoplasm)
   Genes: g.2335.peg.1651 or (g.2335.peg.1541 and g.2335.peg.1541)
   Rhea 23703; KEGG R01655; MetaNetX MNXR101748

12. Glutamate formiminotransferase (EC 2.1.2.5) @ Glutamate formyltransferase (GLUFORT)
   5-Formiminotetrahydrofolate + L-glutamate ⇌ N-Formimidoyl-L-glutamate + H+ + 5,6,7,8-Tetrahydrofolate  (cytoplasm)
   Genes: g.2335.peg.151
   MetaNetX MNXR32839

13. Glycine Cleavage System (GLYCL), EC 2.1.2.10
   Glycine + NAD+ + 5,6,7,8-Tetrahydrofolate → CO2 + 5,10-Methylenetetrahydrofolate + NADH + Ammonium  (cytoplasm)
   Genes: g.2335.peg.1294
   MetaNetX MNXR83036

14. methylenetetrahydrofolate reductase NADPH2 (METFR), EC 1.5.1.20
   5-Methyltetrahydrofolate + NADP+ ⇌ 2 H+ + 5,10-Methylenetetrahydrofolate + NADPH  (cytoplasm)
   Genes: g.2335.peg.568
   MetaNetX MNXR3645

15. Methylenetetrahydrofolate Dehydrogenase (NADP) (MTHFD), EC 1.5.1.5
   5,10-Methylenetetrahydrofolate + NADP+ ⇌ 5,10-Methenyltetrahydrofolate + NADPH  (cytoplasm)
   Genes: g.2335.peg.1541 and g.2335.peg.1541
   Rhea 22815; KEGG R01220; MetaNetX MNXR101749

16. aminomethyltransferase (FOMETR)
   5-formyltetrahydrofolate(2-) + H+ ⇌ H2O + 5,10-Methenyltetrahydrofolate  (cytoplasm)
   Genes: g.2335.peg.1294
   MetaNetX MNXR2272

17. 2-amino-4-hydroxy-6-hydroxymethyldihydropteridine diphosphokinase (HPPK), EC 2.7.6.3
   2-Amino-4-hydroxy-6-hydroxymethyl-7,8-dihydropteridine + ATP → 2-Amino-4-hydroxy-6-hydroxymethyl-7,8-dihydropteridine diphosphate + AMP + H+  (cytoplasm)
   Genes: 562983.3.1396.peg
   MetaNetX MNXR55638

18. dihydropteroate synthase (FOLD3), EC 2.5.1.15
   2-Amino-4-hydroxy-6-hydroxymethyl-7,8-dihydropteridine diphosphate + 4-Aminobenzoate → Dihydropteroate + Diphosphate  (cytoplasm)
   Genes: 562983.3.643.peg
   MetaNetX MNXR69004

19. dihydroneopterin aldolase (DHNPA2), EC 4.1.2.25
   Dihydroneopterin → 6-hydroxymethyl dihydropterin + glycolaldehyde  (cytoplasm)
   Genes: 562983.3.peg.1397

20. 6-hydroxymethyl-dihydropterin pyrophosphokinase (HPPK2), EC 2.7.6.3
   6-hydroxymethyl dihydropterin + ATP → 6-hydroxymethyl-dihydropterin pyrophosphate + AMP + H+  (cytoplasm)
   Genes: 562983.3.peg.1396

21. dihydropteroate synthase (DHPS2), EC 2.5.1.15
   4-Aminobenzoate + 6-hydroxymethyl-dihydropterin pyrophosphate → Dihydropteroate + Diphosphate  (cytoplasm)
   Genes: 562983.3.peg.643

22. 5-Formethyltetrahydrofolate Cyclo-Ligase (FTHFCL), EC 6.3.3.2
   5-formyltetrahydrofolate(2-) + ATP → ADP + 5,10-Methenyltetrahydrofolate + phosphate  (cytoplasm)
   Genes: g.2335.peg.1218
   Rhea 10491; KEGG R02301; MetaNetX MNXR99668

23. GTP 7, 8-8, 9-Dihydrolase (r0120), EC 3.5.4.16
   GTP + H2O → Formamidopyrimidine nucleoside triphosphate  (cytoplasm)
   Genes: g.2335.peg.1051
   MetaNetX MNXR2834

24. Formamidopyrimidine Nucleoside Triphosphate 7, 8-8, 9-Dihydrolase (r0775), EC 3.5.4.16
   Formamidopyrimidine nucleoside triphosphate + H2O → 2,5-Diaminopyrimidine nucleoside triphosphate + Formate + H+  (cytoplasm)
   Genes: g.2335.peg.1051
   MetaNetX MNXR85297

25. GTP 7, 8-8, 9-Dihydrolase (r0777), EC 3.5.4.16
   2,5-Diaminopyrimidine nucleoside triphosphate → 2,5-Diamino-6-(5-triphosphoryl-3,4-trihydroxy-2-oxopentyl)- amino-4-oxopyrimidine  (cytoplasm)
   Genes: g.2335.peg.1051
   MetaNetX MNXR74388

26. 2-Amino-4-Hydroxy-6- (Erythro-1, 2, 3-Trihydroxypropyl) Dihydropteridine Triphosphate 7, 8-8, 9-Dihydrolase (r0708), EC 3.5.4.16
   7,8-dihydroneopterin 3-triphosphate(4-) + H2O → 2,5-Diamino-6-(5-triphosphoryl-3,4-trihydroxy-2-oxopentyl)- amino-4-oxopyrimidine  (cytoplasm)
   Genes: g.2335.peg.1051
   MetaNetX MNXR74304

Genes: 562983.3.237.peg, g.2335.peg.100, 562983.3.1639_12.peg, 562983.3.640_11_19.peg, 562983.3.1397_7.peg, 562983.3.peg.1397, g.2335.peg.1320, 562983.3.peg.643, 562983.3.643.peg, g.2335.peg.1294, 562983.3.peg.640, g.2335.peg.1546, g.2335.peg.1218, g.2335.peg.1651, g.2335.peg.151, 562983.3.1396.peg, 562983.3.peg.1396, g.2335.peg.568, g.2335.peg.1541, g.2335.peg.1051